De Novo Triacylglycerol Biosynthesis TG(8:0/18:0/19:0) (SMP0026880, PW027755)

Organism: Homo sapiens
Category: Metabolic

Summary:
A triglyceride (TG, triacylglycerol, TAG, or triacylglyceride) is an ester derived from glycerol and three fatty acids. Triglycerides are the main constituents of body fat in humans and other animals, as well as vegetable fat. They are also present in the blood to enable the bidirectional transference of adipose fat and blood glucose from the liver, and are a major component of human skin oils. (Wikipedia) De novo biosynthesis of triglycerides is also known as the phosphatidic acid pathway, and it is mainly associated with the liver and adipose tissue. All membrane-localized enzymes are coloured dark green in the image. First, dihydroxyacetone phosphate (or glycerone phosphate) from glycolysis is used by the cytosolic enzyme glycerol-3-phosphate dehydrogenase [NAD(+)] to synthesize sn-glycerol 3-phosphate. Second, the mitochondrial outer membrane enzyme glycerol-3-phosphate acyltransferase esterifies an acyl-group to the sn-1 position of sn-glycerol 3-phosphate to form 1-acyl-sn-glycerol 3-phosphate (lysophosphatidic acid or LPA). The next three steps are localized to the endoplasmic reticulum membrane. The enzyme 1-acyl-sn-glycerol-3-phosphate acyltransferase converts LPA into phosphatidic acid (1,2-diacyl-sn-glycerol 3-phosphate) by esterifying an acyl-group to the sn-2 position of the glycerol backbone. Next, magnesium-dependent phosphatidate phosphatase catalyzes the conversion of phosphatidic acid into diacylglycerol. Last, the enzyme diacylglycerol O-acyltransferase synthesizes triacylglycerol from diacylglycerol and a fatty acyl-CoA.

Reactions and transport:
1. NADH + Dihydroxyacetone phosphate + Hydrogen Ion => NAD + Glycerol 3-phosphate; enzyme: Glycerol-3-phosphate dehydrogenase [NAD(+)], cytoplasmic (GPD1)
2. Octanoyl-CoA + Glycerol 3-phosphate => Coenzyme A + LPA(8:0/0:0); enzyme: Glycerol-3-phosphate acyltransferase 1, mitochondrial (GPAM)
3. LPA(8:0/0:0) + Stearoyl-CoA => Coenzyme A + PA(8:0/18:0); enzyme: 1-acyl-sn-glycerol-3-phosphate acyltransferase alpha (AGPAT1)
4. Water + PA(8:0/18:0) => DG(8:0/18:0/0:0) + Phosphate; enzyme: Phosphatidate phosphatase LPIN1 (LPIN1)
5. DG(8:0/18:0/0:0) + Nonadecanoyl-CoA => Coenzyme A + TG(8:0/18:0/19:0); enzyme: Diacylglycerol O-acyltransferase 1 (DGAT1)

Linked pathways:
Glycolysis via Dihydroxyacetone phosphate

Proteins:
Glycerol-3-phosphate acyltransferase 1, mitochondrial (GPAM, Q9HCL2); Glycerol-3-phosphate dehydrogenase [NAD(+)], cytoplasmic (GPD1, P21695); 1-acyl-sn-glycerol-3-phosphate acyltransferase alpha (AGPAT1, Q99943); Diacylglycerol O-acyltransferase 1 (DGAT1, O75907); Phosphatidate phosphatase LPIN1 (LPIN1, Q14693)

Metabolites:
Coenzyme A; DG(8:0/18:0/0:0); Dihydroxyacetone phosphate; Glycerol 3-phosphate; Hydrogen Ion; LPA(8:0/0:0); NAD; NADH; Nonadecanoyl-CoA; Octanoyl-CoA; PA(8:0/18:0); Phosphate; Stearoyl-CoA; TG(8:0/18:0/19:0); Water

References:
PMID 18238778, PMID 21873652, PMID 16214399, PMID 8944226, PMID 24549054, PMID 7772607, PMID 14702039, PMID 17974005